One subsystem of Lactobacillus acidophilus strain MN-BM-F01 (Tjmoutinho/Lactobacillus), a genome-scale metabolic model of Lactobacillus acidophilus: 4 reactions and 3 genes.
The model file names no subsystems; reactions are grouped by the subsystem or pathway that their identifiers have in BiGG, VMH, KEGG or MetaCyc, so a group may be only a fragment of its pathway.

1. glycine synthase, EC 1.4.4.2, 1.8.1.4, 2.1.2.10
   NAD + Glycine + Tetrahydrofolate ⇌ NADH + CO2 + NH3 + 5-10-Methylenetetrahydrofolate  (cytosol)
   Genes: 1579__SBML_DOT!SBML_DOT__peg_._1371

2. 2-Phosphoglycolate phosphohydrolase, EC 3.1.3.18
   H2O + 2-Phosphoglycolate → Phosphate + Glycolate  (cytosol)
   Genes: 1579__SBML_DOT!SBML_DOT__peg_._1090

3. Glycolate:NADP+ oxidoreductase, EC 1.1.1.26, 1.1.1.79
   NADP + Glycolate ⇌ NADPH + Glyoxalate + H+  (cytosol)
   Genes: 1579__SBML_DOT!SBML_DOT__peg_._777 and 1579__SBML_DOT!SBML_DOT__peg_._777

4. Glycolate:NAD+ oxidoreductase, EC 1.1.1.26, 1.1.1.29, 1.1.99.14
   NAD + Glycolate ⇌ NADH + Glyoxalate + H+  (cytosol)
   Genes: (1579__SBML_DOT!SBML_DOT__peg_._777 and 1579__SBML_DOT!SBML_DOT__peg_._777) or 1579__SBML_DOT!SBML_DOT__peg_._777

Subsystem: Glyoxylate and dicarboxylate metabolism